One subsystem of SRR9220259.asm1 (Gibbons-Lab/2021_microbiome_course_data), a genome-scale metabolic model of an organism or community that the file does not name: 12 reactions and 17 genes.
The model file names no subsystems; reactions are grouped by the subsystem or pathway that their identifiers have in BiGG, VMH, KEGG or MetaCyc, so a group may be only a fragment of its pathway.

reaction | equation | compartment | EC | gene rule | PMID
Methylcrotonoyl-CoA carboxylase | 3-Methylbut-2-enoyl-CoA + ATP + Bicarbonate => 3-Methylglutaconyl-CoA + ADP + H+ + Phosphate | cytosol | 6.4.1.4 | k141_111_19 | -
Methylglutaconyl-CoA hydratase | 3-Methylglutaconyl-CoA + H2O <=> Hydroxymethylglutaryl CoA | cytosol | 4.2.1.18 | k141_75_5 or k141_96_78 | -
MCTC_1 | 3-Methylbut-2-enoyl-CoA + ATP + Bicarbonate => 3-Methylglutaconyl-CoA + ADP + Phosphate + H+ | cytosol | - | k141_78_61 | -
2-oxoisovalerate dehydrogenase (acylating; 4-methyl-2-oxopentaoate) | 4-Methyl-2-oxopentanoate + Coenzyme A + Nicotinamide adenine dinucleotide <=> CO2 + Isovaleryl-CoA + Nicotinamide adenine dinucleotide - reduced | cytosol | 1.2.1.25 | (k141_190_160 and k141_215_3) or (k141_203_21 and k141_203_22) or (k141_203_22 and k141_215_3) | -
2-oxoisovalerate dehydrogenase (acylating; 3-methyl-2-oxobutanoate) | 3-Methyl-2-oxobutanoate + Coenzyme A + Nicotinamide adenine dinucleotide => CO2 + Isobutyryl-CoA + Nicotinamide adenine dinucleotide - reduced | cytosol | 1.2.1.25 | (k141_190_160 and k141_215_3) or (k141_203_21 and k141_203_22) or (k141_203_22 and k141_215_3) | -
R02661 | Flavin adenine dinucleotide oxidized + Isobutyryl-CoA <=> 2-Methylprop-2-enoyl-CoA + Flavin adenine dinucleotide reduced | cytosol | - | k141_204_1 | -
3-hydroxyacyl-CoA dehydratase (3-hydroxyisobutyryl-CoA) (mitochondria) | 2-Methylprop-2-enoyl-CoA + H2O => (S)-3-Hydroxyisobutyryl-CoA | cytosol | 4.2.1.17 | k141_255_75 or k141_75_5 or k141_96_78 | -
2-oxoisovalerate dehydrogenase (acylating; 3-methyl-2-oxopentanoate) | (S)-3-Methyl-2-oxopentanoate + Coenzyme A + Nicotinamide adenine dinucleotide => 2-Methylbutanoyl-CoA + CO2 + Nicotinamide adenine dinucleotide - reduced | cytosol | 1.2.1.25 | (k141_190_160 and k141_215_3) or (k141_203_21 and k141_203_22) or (k141_203_22 and k141_215_3) | -
2-oxoisovalerate dehydrogenase (acylating; 3-methyl-2-oxopentanoate) | 2-Methylbutanoyl-CoA + Flavin adenine dinucleotide oxidized => Trans-2-Methylbut-2-enoyl-CoA + Flavin adenine dinucleotide reduced | cytosol | 1.3.99.3 | k141_204_1 | -
2 Methylprop 2 enoyl CoA  2 Methylbut 2 enoyl CoA | Trans-2-Methylbut-2-enoyl-CoA + H2O => (S)-3-Hydroxy-2-methylbutyryl-CoA | cytosol | 4.2.1.17 | k141_23_6 or k141_255_75 or k141_75_5 or k141_96_78 | -
3 hydroxyacyl CoA dehydrogenase  2 Methylacetoacetyl CoA | (S)-3-Hydroxy-2-methylbutyryl-CoA + Nicotinamide adenine dinucleotide <=> 2-Methyl-3-acetoacetyl-CoA + H+ + Nicotinamide adenine dinucleotide - reduced | cytosol | 1.1.1.178, 1.1.1.35 | k141_195_51 or k141_77_1 or k141_78_91 | -
2-Methylacetyl-CoA thiolase | 2-Methyl-3-acetoacetyl-CoA + Coenzyme A => Acetyl-CoA + Propanoyl-CoA | cytosol | 2.3.1.16, 2.3.1.9 | k141_78_90 or k141_96_158 or k141_96_34 | -

Genes: k141_204_1, k141_255_75, k141_75_5, k141_96_78, k141_23_6, k141_195_51, k141_77_1, k141_78_91, k141_78_90, k141_96_158, k141_96_34, k141_111_19, k141_78_61, k141_190_160, k141_215_3, k141_203_21, k141_203_22

Subsystem: Valine, leucine and isoleucine degradation